BC07_35 (blhansen/GEM_method_review): Folate Metabolism
Organism: an organism or community that the file does not name
3 reactions and 11 genes.
The model file names no subsystems; reactions are grouped by the subsystem or pathway that their identifiers have in BiGG, VMH, KEGG or MetaCyc, so a group may be only a fragment of its pathway.

- 10-formyltetrahydrofolate(2-) + H2O + NADP(3-) => CO2 + H+ + NADPH(4-) + (6S)-5,6,7,8-tetrahydrofolate(2-) in the cytoplasm. formyltetrahydrofolate dehydrogenase (EC 1.5.1.6), encoded by HGNC:26777 or HGNC:3978.
- glycolaldehyde + H2O + NAD(1-) => glycolate + 2 H+ + NADH(2-) in the cytoplasm. Glycolaldehyde dehydrogenase (EC 1.2.1.21), encoded by HGNC:15472 or HGNC:402 or HGNC:403 or HGNC:405 or HGNC:409 or HGNC:410 or HGNC:411 or HGNC:412 or HGNC:877.
- folic acid + NADPH(4-) => dihydrofolate(2-) + NADP(3-) in the mitochondrion. Dihydrofolate:NADP+ oxidoreductase One carbon pool by folate / Folate biosynthesis EC:1.5.1.3, no gene assigned.